Generated by homology with MetaCyc database (JunGeng/Microbiota-D3): peptidoglycan biosynthesis IV (Enterococcus faecium)
Organism: an organism or community that the file does not name
3 reactions and 3 genes.

- UDP-N-acetyl-alpha-D-muramoyl-L-alanyl-gamma-D-glutamyl-L-lysyl-D-alanyl-D-alanine + di-trans,octa-cis-undecaprenyl phosphate <-> undecaprenyl-diphospho-N-acetylmuramoyl-L-alanyl-gamma-D-glutamyl-L-lysyl- D-alanyl-D-alanine + UMP in the system. UDP-N-acetylmuramoyl-L-alanyl-D-glutamyl-meso-2,6-diaminopimelyl-D-alanyl-D-alanine:di-trans,poly-cis-undecaprenyl phosphate phospho-N-acetylmuramoyl-pentapeptide-transferase (EC 2.7.8.13), encoded by WP_002567061.1.
- undecaprenyl-diphospho-N-acetylmuramoyl-L-alanyl-gamma-D-glutamyl-L-lysyl- D-alanyl-D-alanine + UDP-N-acetyl-alpha-D-glucosamine -> ditrans,octacis-undecaprenyldiphospho-N-acetyl-(N-acetyl-beta-D-glucosaminyl)muramoyl-L-alanyl-gamma-D-glutamyl-L-lysyl-D-alanyl-D-alanine + H+ + UDP in the system. UDP-N-acetylglucosamine--N-acetylmuramyl-(pentapeptide) pyrophosphoryl-undecaprenol N-acetylglucosamine transferase (EC 2.4.1.227), encoded by WP_002577197.1.
- 2 a peptidoglycan dimer (E. faeciums) + H+ -> a peptidoglycan tetramer with a D,D cross-link (Enterococcus faecium) + D-alanine in the system. peptidoglycan D,D transpeptidase (EC 3.4.16.4), encoded by WP_002574585.1.

Genes: WP_002577197.1, WP_002567061.1, WP_002574585.1